Lactobacillus plantarum strain LY-78 (Tjmoutinho/Lactobacillus): Alanine, aspartate and glutamate metabolism
Organism: Lactiplantibacillus plantarum
14 reactions and 20 genes.
The model file names no subsystems; reactions are grouped by the subsystem or pathway that their identifiers have in BiGG, VMH, KEGG or MetaCyc, so a group may be only a fragment of its pathway.

1. Succinate-semialdehyde:NADP+ oxidoreductase (rxn00509_c), EC 1.2.1.16, 1.2.1.79
   H2O + NADP + 4-Oxobutanoate → NADPH + Succinate + 2 H+  (cytosol)
   Genes: 1590_._293_._peg_._2331

2. N-Acetyl-L-aspartate amidohydrolase (rxn00345_c), EC 3.5.1.15
   H2O + N-Acetyl-L-aspartate ⇌ Acetate + L-Aspartate  (cytosol)
   Genes: 1590_._293_._peg_._2758

3. L-aspartate:L-glutamine amido-ligase (AMP-forming) (rxn00416_c), EC 6.3.5.4
   H2O + ATP + L-Aspartate + L-Glutamine → PPi + AMP + L-Glutamate + 2 H+ + L-Asparagine  (cytosol)
   Genes: 1590_._293_._peg_._1097 or 1590_._293_._peg_._2336

4. L-Glutamate:ammonia ligase (ADP-forming) (rxn00187_c), EC 6.3.1.2
   ATP + NH3 + L-Glutamate → ADP + Phosphate + L-Glutamine + H+  (cytosol)
   Genes: 1590_._293_._peg_._656

5. L-Glutamate:NADP+ oxidoreductase (deaminating) (rxn00184_c), EC 1.4.1.3, 1.4.1.4
   H2O + NADP + L-Glutamate ⇌ NADPH + NH3 + 2-Oxoglutarate + H+  (cytosol)
   Genes: 1590_._293_._peg_._938

6. L-Aspartate:2-oxoglutarate aminotransferase (rxn00260_c), EC 2.6.1.1
   2-Oxoglutarate + L-Aspartate ⇌ L-Glutamate + Oxaloacetate  (cytosol)
   Genes: 1590_._293_._peg_._1193 or 1590_._293_._peg_._2699 or 1590_._293_._peg_._2700 or 1590_._293_._peg_._514 or 1590_._293_._peg_._785 or 1590_._293_._peg_._787 or 1590_._293_._peg_._882

7. L-glutamate 1-carboxy-lyase (4-aminobutanoate-forming) (rxn00194_c), EC 4.1.1.15
   L-Glutamate + H+ → CO2 + GABA  (cytosol)
   Genes: 1590_._293_._peg_._2045

8. L-Asparagine amidohydrolase (rxn00342_c), EC 3.5.1.1, 3.5.1.38
   H2O + L-Asparagine → NH3 + L-Aspartate  (cytosol)
   Genes: 1590_._293_._peg_._2654

9. L-Aspartate:ammonia ligase (AMP-forming) (rxn00340_c), EC 6.3.1.1, 6.3.5.4
   ATP + NH3 + L-Aspartate → PPi + AMP + 2 H+ + L-Asparagine  (cytosol)
   Genes: 1590_._293_._peg_._1117

10. L-Citrulline:L-aspartate ligase (AMP-forming) (rxn01434_c), EC 6.3.4.5
   ATP + L-Aspartate + Citrulline ⇌ PPi + AMP + 2 H+ + L-Argininosuccinate  (cytosol)
   Genes: 1590_._293_._peg_._1281

11. 2-(Nomega-L-arginino)succinate arginine-lyase (fumarate-forming) (rxn00802_c), EC 4.3.2.1
   L-Argininosuccinate ⇌ L-Arginine + Fumarate  (cytosol)
   Genes: 1590_._293_._peg_._1280

12. L-Aspartate ammonia-lyase (rxn00347_c), EC 3.5.1.38, 4.3.1.1
   L-Aspartate ⇌ NH3 + Fumarate  (cytosol)
   Genes: 1590_._293_._peg_._2573

13. Succinate-semialdehyde:NAD+ oxidoreductase (rxn00508_c), EC 1.2.1.16, 1.2.1.24
   H2O + NAD + 4-Oxobutanoate → NADH + Succinate + 2 H+  (cytosol)
   Genes: 1590_._293_._peg_._2331

14. Carbon-dioxide:ammonia ligase (ADP-forming,carbamate-phosphorylating) (rxn00113_c), EC 6.3.4.16, 6.3.4.16-
   H2O + 2 ATP + CO2 + NH3 ⇌ 2 ADP + Phosphate + 3 H+ + Carbamoylphosphate  (cytosol)
   Genes: 1590_._293_._peg_._1476